Pathway: Ubiquinone and other terpenoid-quinone biosynthesis - Rhodococcus sp. RCBS9
KEGG pathway rhrc00130
Organism: Rhodococcus sp. RCBS9 (Prokaryotes > Bacteria > Actinomycetota > Rhodococcus)
Genes are placed on KEGG's reference pathway by orthology. The organism may not use every step.
Only part of this genome's gene assignments is listed here.
Class: Metabolism > Metabolism of cofactors and vitamins

## Reactions
- Isochorismate => 2-Succinyl-5-enolpyruvyl-6-hydroxy-3-cyclohexene-1-carboxylate. Isochorismate + 2-Oxoglutarate <=> 2-Succinyl-5-enolpyruvyl-6-hydroxy-3-cyclohexene-1-carboxylate + CO2 (R08165, EC 2.2.1.9). Catalysed by 2-succinyl-5-enolpyruvyl-6-hydroxy-3-cyclohexene-1-carboxylate synthase: menD (P0M12_20865).
- 2-Succinylbenzoate => 2-Succinylbenzoyl-CoA. ATP + 2-Succinylbenzoate + CoA <=> AMP + Diphosphate + 2-Succinylbenzoyl-CoA (R04030, EC 6.2.1.26). Catalysed by o-succinylbenzoate---CoA ligase: menE (P0M12_20780).
